A KEGG organism pathway
Organism: Pseudomonas aeruginosa PAO1-VE2 (Prokaryotes > Bacteria > other Gammaproteobacteria > Pseudomonas)
Projected from a reference pathway through KEGG orthologs, so not all of it need apply to this organism.

Reactions:
  L-4-Hydroxyphenylglycine + L-Arginine + L-Serine => Nocardicin G. 5 ATP + 3 L-4-Hydroxyphenylglycine + L-Arginine + L-Serine + H2O <=> 5 AMP + 5 Diphosphate + Nocardicin G + L-4-Hydroxyphenylglycyl-L-arginine (R10880). Catalysed by MbtH protein: N296_2484.
  L-Aspartate => 4-Phospho-L-aspartate. ATP + L-Aspartate <=> ADP + 4-Phospho-L-aspartate (R00480, EC 2.7.2.4). Catalysed by aspartate kinase: N296_932.
  Sulfate => Adenylyl sulfate. ATP + Sulfate <=> Diphosphate + Adenylyl sulfate (R00529, EC 2.7.7.4). Catalysed by bifunctional enzyme CysN/CysC: cysN_C (N296_4587); sulfate adenylyltransferase subunit 2: cysD (N296_4588).
  Pyruvate + L-Aspartate 4-semialdehyde => (2S,4S)-4-Hydroxy-2,3,4,5-tetrahydrodipicolinate. L-Aspartate 4-semialdehyde + Pyruvate <=> (2S,4S)-4-Hydroxy-2,3,4,5-tetrahydrodipicolinate + H2O (R10147, EC 4.3.3.7). Catalysed by 4-hydroxy-tetrahydrodipicolinate synthase: dapA (N296_1043), N296_229, N296_4320.
  (2S,4S)-4-Hydroxy-2,3,4,5-tetrahydrodipicolinate => 2,3,4,5-Tetrahydrodipicolinate. 2,3,4,5-Tetrahydrodipicolinate + NAD+ + H2O <=> (2S,4S)-4-Hydroxy-2,3,4,5-tetrahydrodipicolinate + NADH + H+ (R04198, EC 1.17.1.8). Catalysed by 4-hydroxy-tetrahydrodipicolinate reductase: dapB (N296_4924).
  (2S,4S)-4-Hydroxy-2,3,4,5-tetrahydrodipicolinate => 2,3,4,5-Tetrahydrodipicolinate. 2,3,4,5-Tetrahydrodipicolinate + NADP+ + H2O <=> (2S,4S)-4-Hydroxy-2,3,4,5-tetrahydrodipicolinate + NADPH + H+ (R04199, EC 1.17.1.8). Catalysed by 4-hydroxy-tetrahydrodipicolinate reductase: dapB.

Other genes on the map:
  asd (N296_3226): aspartate-semialdehyde dehydrogenase [K00133; EC 1.2.1.11]

The pathway described above: Monobactam biosynthesis - Pseudomonas aeruginosa PAO1-VE2
KEGG pathway paei00261
Class: Metabolism > Biosynthesis of other secondary metabolites
